Fatty acid elongation in Variovorax paradoxus EPS
Subsystem of KBase model GCF_000184745.1, a genome-scale metabolic model of Variovorax paradoxus EPS. It holds 18 reactions and 36 genes.
The model file names no subsystems; reactions are grouped by the subsystem or pathway that their identifiers have in BiGG, VMH, KEGG or MetaCyc, so a group may be only a fragment of its pathway.

1. (S)-3-Hydroxyhexadecanoyl-CoA:NAD+ oxidoreductase, EC 1.1.1.211, 1.1.1.35
   NAD + (S)-3-Hydroxyhexadecanoyl-CoA ⇌ NADH + H+ + 3-Oxopalmitoyl-CoA  (cytosol)
   Genes: VARPA_RS04390 and VARPA_RS04175 and VARPA_RS15880 and VARPA_RS00430 and VARPA_RS08225 and VARPA_RS16425

2. myristoyl-CoA:acetylCoA C-myristoyltransferase, EC 2.3.1.155, 2.3.1.16
   Acetyl-CoA + Myristoyl-CoA ⇌ CoA + 3-Oxopalmitoyl-CoA  (cytosol)
   Genes: VARPA_RS10585 and VARPA_RS10780 and VARPA_RS19295 and VARPA_RS04185 and VARPA_RS26795 and VARPA_RS03655 and VARPA_RS04385 and VARPA_RS15870 and VARPA_RS26270

3. Hexanoyl-CoA:acetyl-CoA C-acyltransferase, EC 2.3.1.16
   Acetyl-CoA + Hexanoyl-CoA ⇌ CoA + 3-Oxooctanoyl-CoA  (cytosol)
   Genes: VARPA_RS10585 and VARPA_RS19295 and VARPA_RS10780 and VARPA_RS04185 and VARPA_RS15870 and VARPA_RS03655 and VARPA_RS04385 and VARPA_RS26795 and VARPA_RS26270

4. (S)-Hydroxyoctanoyl-CoA:NAD+ oxidoreductase, EC 1.1.1.211, 1.1.1.35
   NAD + (S)-Hydroxyoctanoyl-CoA ⇌ NADH + H+ + 3-Oxooctanoyl-CoA  (cytosol)
   Genes: VARPA_RS04390 and VARPA_RS04175 and VARPA_RS15880 and VARPA_RS08225 and VARPA_RS00430 and VARPA_RS16425

5. (S)-Hydroxydecanoyl-CoA hydro-lyase, EC 4.2.1.17, 4.2.1.74
   (S)-Hydroxydecanoyl-CoA ⇌ H2O + (2E)-Decenoyl-CoA  (cytosol)
   Genes: VARPA_RS16925 and VARPA_RS28090 and VARPA_RS13335 and VARPA_RS04370 and VARPA_RS25280 and VARPA_RS04175 and VARPA_RS04210 and VARPA_RS19470 and VARPA_RS00415 and VARPA_RS11325 and VARPA_RS11110 and VARPA_RS20950 and VARPA_RS00230 and VARPA_RS02315 and VARPA_RS26190 and VARPA_RS06855 and VARPA_RS16430 and VARPA_RS04390 and VARPA_RS28695 and VARPA_RS06650 and VARPA_RS15880 and VARPA_RS10635

6. (S)-3-Hydroxydodecanoyl-CoA hydro-lyase, EC 4.2.1.17, 4.2.1.74
   (S)-3-Hydroxydodecanoyl-CoA ⇌ H2O + (2E)-Dodecenoyl-CoA  (cytosol)
   Genes: VARPA_RS16925 and VARPA_RS28090 and VARPA_RS13335 and VARPA_RS04370 and VARPA_RS25280 and VARPA_RS04175 and VARPA_RS04210 and VARPA_RS19470 and VARPA_RS00415 and VARPA_RS11325 and VARPA_RS11110 and VARPA_RS20950 and VARPA_RS00230 and VARPA_RS02315 and VARPA_RS26190 and VARPA_RS06855 and VARPA_RS16430 and VARPA_RS04390 and VARPA_RS28695 and VARPA_RS06650 and VARPA_RS15880 and VARPA_RS10635

7. (S)-3-Hydroxytetradecanoyl-CoA:NAD+ oxidoreductase, EC 1.1.1.211, 1.1.1.35
   NAD + (S)-3-Hydroxytetradecanoyl-CoA ⇌ NADH + H+ + 3-Oxotetradecanoyl-CoA  (cytosol)
   Genes: VARPA_RS04390 and VARPA_RS04175 and VARPA_RS15880 and VARPA_RS08225 and VARPA_RS00430 and VARPA_RS16425

8. Lauroyl-CoA:acetyl-CoA C-acyltransferase, EC 2.3.1.16
   Acetyl-CoA + Lauroyl-CoA ⇌ CoA + 3-Oxotetradecanoyl-CoA  (cytosol)
   Genes: VARPA_RS10585 and VARPA_RS19295 and VARPA_RS10780 and VARPA_RS04185 and VARPA_RS15870 and VARPA_RS03655 and VARPA_RS04385 and VARPA_RS26795 and VARPA_RS26270

9. (S)-3-Hydroxyhexadecanoyl-CoA hydro-lyase, EC 4.2.1.17, 4.2.1.74
   (S)-3-Hydroxyhexadecanoyl-CoA ⇌ H2O + (2E)-Hexadecenoyl-CoA  (cytosol)
   Genes: VARPA_RS16925 and VARPA_RS28090 and VARPA_RS13335 and VARPA_RS04370 and VARPA_RS25280 and VARPA_RS04175 and VARPA_RS04210 and VARPA_RS19470 and VARPA_RS00415 and VARPA_RS11325 and VARPA_RS11110 and VARPA_RS20950 and VARPA_RS00230 and VARPA_RS02315 and VARPA_RS26190 and VARPA_RS06855 and VARPA_RS16430 and VARPA_RS04390 and VARPA_RS28695 and VARPA_RS06650 and VARPA_RS15880 and VARPA_RS10635

10. (S)-Hydroxydecanoyl-CoA:NAD+ oxidoreductase, EC 1.1.1.211, 1.1.1.35
   NAD + (S)-Hydroxydecanoyl-CoA ⇌ NADH + H+ + 3-Oxodecanoyl-CoA  (cytosol)
   Genes: VARPA_RS04390 and VARPA_RS04175 and VARPA_RS15880 and VARPA_RS00430 and VARPA_RS08225 and VARPA_RS16425

11. Octanoyl-CoA:acetyl-CoA C-acyltransferase, EC 2.3.1.16
   Acetyl-CoA + Octanoyl-CoA ⇌ CoA + 3-Oxodecanoyl-CoA  (cytosol)
   Genes: VARPA_RS10585 and VARPA_RS10780 and VARPA_RS19295 and VARPA_RS04185 and VARPA_RS26795 and VARPA_RS03655 and VARPA_RS04385 and VARPA_RS15870 and VARPA_RS26270

12. (S)-Hydroxyoctanoyl-CoA hydro-lyase, EC 4.2.1.17, 4.2.1.74
   (S)-Hydroxyoctanoyl-CoA ⇌ H2O + (2E)-Octenoyl-CoA  (cytosol)
   Genes: VARPA_RS16925 and VARPA_RS28090 and VARPA_RS13335 and VARPA_RS04370 and VARPA_RS25280 and VARPA_RS04175 and VARPA_RS04210 and VARPA_RS19470 and VARPA_RS00415 and VARPA_RS11325 and VARPA_RS11110 and VARPA_RS20950 and VARPA_RS00230 and VARPA_RS02315 and VARPA_RS26190 and VARPA_RS06855 and VARPA_RS16430 and VARPA_RS04390 and VARPA_RS28695 and VARPA_RS06650 and VARPA_RS15880 and VARPA_RS10635

13. Decanoyl-CoA:acetyl-CoA C-acyltransferase, EC 2.3.1.16
   Acetyl-CoA + Decanoyl-CoA ⇌ CoA + 3-Oxododecanoyl-CoA  (cytosol)
   Genes: VARPA_RS10585 and VARPA_RS10780 and VARPA_RS19295 and VARPA_RS04185 and VARPA_RS26795 and VARPA_RS03655 and VARPA_RS04385 and VARPA_RS15870 and VARPA_RS26270

14. (S)-3-Hydroxydodecanoyl-CoA:NAD+ oxidoreductase, EC 1.1.1.211, 1.1.1.35
   NAD + (S)-3-Hydroxydodecanoyl-CoA ⇌ NADH + H+ + 3-Oxododecanoyl-CoA  (cytosol)
   Genes: VARPA_RS04390 and VARPA_RS04175 and VARPA_RS15880 and VARPA_RS00430 and VARPA_RS08225 and VARPA_RS16425

15. (S)-Hydroxyhexanoyl-CoA:NAD+ oxidoreductase, EC 1.1.1.211, 1.1.1.35
   NAD + (S)-Hydroxyhexanoyl-CoA ⇌ NADH + H+ + 3-Oxohexanoyl-CoA  (cytosol)
   Genes: VARPA_RS04390 and VARPA_RS04175 and VARPA_RS15880 and VARPA_RS00430 and VARPA_RS08225 and VARPA_RS16425

16. butanoyl-CoA:acetyl-CoA C-butanoyltransferase, EC 2.3.1.16, 2.3.1.9
   Acetyl-CoA + Butyryl-CoA ⇌ CoA + 3-Oxohexanoyl-CoA  (cytosol)
   Genes: (VARPA_RS10585 and VARPA_RS19295 and VARPA_RS10780 and VARPA_RS04185 and VARPA_RS15870 and VARPA_RS03655 and VARPA_RS04385 and VARPA_RS26795 and VARPA_RS26270) or (VARPA_RS25660 and VARPA_RS10585 and VARPA_RS10780 and VARPA_RS19295 and VARPA_RS04185 and VARPA_RS03655 and VARPA_RS04385 and VARPA_RS15870 and VARPA_RS11305 and VARPA_RS26270)

17. (S)-3-Hydroxytetradecanoyl-CoA hydro-lyase, EC 4.2.1.17, 4.2.1.74
   (S)-3-Hydroxytetradecanoyl-CoA ⇌ H2O + (2E)-Tetradecenoyl-CoA  (cytosol)
   Genes: VARPA_RS16925 and VARPA_RS28090 and VARPA_RS13335 and VARPA_RS04370 and VARPA_RS25280 and VARPA_RS04175 and VARPA_RS04210 and VARPA_RS19470 and VARPA_RS00415 and VARPA_RS11325 and VARPA_RS11110 and VARPA_RS20950 and VARPA_RS00230 and VARPA_RS02315 and VARPA_RS26190 and VARPA_RS06855 and VARPA_RS16430 and VARPA_RS04390 and VARPA_RS28695 and VARPA_RS06650 and VARPA_RS15880 and VARPA_RS10635

18. (S)-Hydroxyhexanoyl-CoA hydro-lyase, EC 4.2.1.-, 4.2.1.17, 4.2.1.74
   (S)-Hydroxyhexanoyl-CoA → H2O + (2E)-Hexenoyl-CoA  (cytosol)

Genes: VARPA_RS04390, VARPA_RS04175, VARPA_RS15880, VARPA_RS00430, VARPA_RS08225, VARPA_RS16425, VARPA_RS10585, VARPA_RS19295, VARPA_RS10780, VARPA_RS04185, VARPA_RS15870, VARPA_RS03655, VARPA_RS04385, VARPA_RS26795, VARPA_RS26270, VARPA_RS16925, VARPA_RS28090, VARPA_RS13335, VARPA_RS04370, VARPA_RS25280, VARPA_RS04210, VARPA_RS19470, VARPA_RS00415, VARPA_RS11325, VARPA_RS11110, VARPA_RS20950, VARPA_RS00230, VARPA_RS02315, VARPA_RS26190, VARPA_RS06855, VARPA_RS16430, VARPA_RS28695, VARPA_RS06650, VARPA_RS10635, VARPA_RS25660, VARPA_RS11305